One subsystem of B_xylanisolvens (behzadk/ParaGEM), a genome-scale metabolic model of an organism or community that the file does not name: 43 reactions and 27 genes.
The model file names no subsystems; reactions are grouped by the subsystem or pathway that their identifiers have in BiGG, VMH, KEGG or MetaCyc, so a group may be only a fragment of its pathway.

- Acetaldehyde [extracellular space] <=> Acetaldehyde [cytosol]. Acetaldehyde reversible transport, spontaneous (no gene).
- Acetate [extracellular space] + H+ [extracellular space] <=> Acetate [cytosol] + H+ [cytosol]. Acetate reversible transport via proton symport, no gene assigned.
- Adenine [extracellular space] + H+ [extracellular space] => Adenine [cytosol] + H+ [cytosol]. Adenine transport in via proton symport, encoded by EIY88143_1.
- L-Alanine [extracellular space] + H+ [extracellular space] <=> L-Alanine [cytosol] + H+ [cytosol]. L alanine reversible transport via proton symport, encoded by EIY88147_1.
- D Arabinose [extracellular space] <=> D Arabinose [cytosol]. D arabinose reversible transport, no gene assigned.
- L-Aspartate [extracellular space] + 3 H+ [extracellular space] => L-Aspartate [cytosol] + 3 H+ [cytosol]. L-asparate transport via proton symport (3 H), encoded by EIY86324_1.
- Benzoate [extracellular space] <=> Benzoate [cytosol]. Benzoate transport (diffusion), spontaneous (no gene).
- Choline [extracellular space] + H+ [extracellular space] <=> Choline [cytosol] + H+ [cytosol]. Choline transport via proton symport, no gene assigned.
- CO2 [extracellular space] <=> CO2 [cytosol]. CO2 transporter via diffusion, spontaneous (no gene).
- Deoxyadenosine [extracellular space] + H+ [extracellular space] => Deoxyadenosine [cytosol] + H+ [cytosol]. Deoxyadenosine transport in via proton symport, encoded by EIY88011_1.
- Deoxycytidine [extracellular space] + H+ [extracellular space] => Deoxycytidine [cytosol] + H+ [cytosol]. Deoxycytidine transport in via proton symport, encoded by EIY88011_1.
- Deoxyguanosine [extracellular space] + H+ [extracellular space] => Deoxyguanosine [cytosol] + H+ [cytosol]. Deoxyguanosine transport in via proton symport, encoded by EIY88011_1.
- Deoxyinosine [extracellular space] + H+ [extracellular space] => Deoxyinosine [cytosol] + H+ [cytosol]. Deoxyinosine transport in via proton symport, encoded by EIY88011_1.
- H+ [extracellular space] + D-Lactate [extracellular space] <=> H+ [cytosol] + D-Lactate [cytosol]. D lactate transport via proton symport, encoded by EIY84511_1.
- ATP [cytosol] + H2O [cytosol] + Deoxyribose [extracellular space] => ADP [cytosol] + H+ [cytosol] + Phosphate [cytosol] + Deoxyribose [cytosol]. Deoxyribose transport via ABC system, no gene assigned.
- Deoxyuridine [extracellular space] + H+ [extracellular space] => Deoxyuridine [cytosol] + H+ [cytosol]. Deoxyuridine transport in via proton symport, encoded by EIY88011_1.
- Ethanolamine [extracellular space] <=> Ethanolamine [cytosol]. Ethanolamine transport via diffusion  extracellular, no gene assigned.
- Phosphoenolpyruvate [cytosol] + D-Fructose [extracellular space] => D-Fructose 6-phosphate [cytosol] + Pyruvate [cytosol]. Fructose transport via PEP:Pyr PTS (f6p generating), no gene assigned.
- L-Fucose [extracellular space] + H+ [extracellular space] <=> L-Fucose [cytosol] + H+ [cytosol]. L-fucose transport via proton symport, encoded by EIY85527_1.
- Fumarate [extracellular space] + 3 H+ [extracellular space] => Fumarate [cytosol] + 3 H+ [cytosol]. Fumarate transport via proton symport (3 H), encoded by EIY84146_1 or EIY86324_1.
- D-Glucose [extracellular space] + H+ [extracellular space] => D-Glucose [cytosol] + H+ [cytosol]. D-glucose transport in via proton symport, encoded by EIY85513_1.
- Glycolate [extracellular space] + H+ [extracellular space] <=> Glycolate [cytosol] + H+ [cytosol]. Glycolate transport via proton symport, reversible, no gene assigned.
- Guanosine [extracellular space] + H+ [extracellular space] => Guanosine [cytosol] + H+ [cytosol]. Guanosine transport in via proton symport, encoded by EIY88011_1.
- Guanine [extracellular space] + H+ [extracellular space] => Guanine [cytosol] + H+ [cytosol]. Guanine reversible transport via proton symport, encoded by EIY88143_1.
- H2O [extracellular space] <=> H2O [cytosol]. H2O transport via diffusion, encoded by EIY87943_1 (can also be spontaneous).
- Hydrogen sulfide [extracellular space] <=> Hydrogen sulfide [cytosol]. H2St, spontaneous (no gene).
- H+ [extracellular space] + Potassium [extracellular space] => H+ [cytosol] + Potassium [cytosol]. Potassium reversible transport  via proton symport, encoded by EIY87845_1 or EIY87878_1 or EIY88323_1 or (EIY87877_1 and EIY87878_1).
- H+ [extracellular space] + Lactose [extracellular space] <=> H+ [cytosol] + Lactose [cytosol]. Lactose transport via proton symport, no gene assigned.
- 3 H+ [extracellular space] + L-Malate [extracellular space] => 3 H+ [cytosol] + L-Malate [cytosol]. Malate transport via proton symport (3 H), encoded by EIY86324_1.
- H+ [extracellular space] + Melibiose [extracellular space] => H+ [cytosol] + Melibiose [cytosol]. Melibiose transport in via symport, no gene assigned.
- Sodium [cytosol] + H+ [extracellular space] => H+ [cytosol] + Sodium [extracellular space]. Sodium proton antiporter  HNA is 11, encoded by EIY86592_1 or EIY86718_1 or EIY87464_1.
- Ammonium [extracellular space] <=> Ammonium [cytosol]. Ammonia reversible transport, encoded by EIY86523_1 (can also be spontaneous).
- NMN [extracellular space] => NMN [cytosol]. NMN permease, encoded by EIY84740_1.
- H+ [extracellular space] + Phosphate [extracellular space] <=> H+ [cytosol] + Phosphate [cytosol]. Phosphate reversible transport via symport, encoded by EIY83846_1 or EIY87846_1.
- H+ [extracellular space] + L-Proline [extracellular space] <=> H+ [cytosol] + L-Proline [cytosol]. L proline reversible transport via proton symport, encoded by EIY85993_1 or EIY87484_1 or EIY88109_1.
- 2 Sodium [extracellular space] + Sulfate [extracellular space] => 2 Sodium [cytosol] + Sulfate [cytosol]. SO4t4 2, encoded by EIY86531_1.
- Spermidine [cytosol] + H+ [extracellular space] => H+ [cytosol] + Spermidine [extracellular space]. Spermidine transport out via proton antiport, no gene assigned.
- 3 H+ [extracellular space] + Succinate [extracellular space] => 3 H+ [cytosol] + Succinate [cytosol]. Succintate transport via proton symport (3 H), encoded by EIY86324_1.
- H+ [extracellular space] + Succinate [extracellular space] <=> H+ [cytosol] + Succinate [cytosol]. Succinate transport via proton symport, encoded by EIY86323_1.
- Uracil [extracellular space] <=> Uracil [cytosol]. Uracil transport via facilated diffusion, encoded by EIY86686_1.
- Urea [extracellular space] <=> Urea [cytosol]. Urea transport via facilitate diffusion, encoded by EIY84859_1.
- H+ [extracellular space] + Uridine [extracellular space] => H+ [cytosol] + Uridine [cytosol]. Uridine transport in via proton symport, encoded by EIY88011_1.
- H+ [extracellular space] + Xanthosine [extracellular space] <=> H+ [cytosol] + Xanthosine [cytosol]. Xanthosine transport in via proton symport, encoded by EIY88011_1.

Genes: EIY88143_1, EIY88147_1, EIY86324_1, EIY88011_1, EIY84511_1, EIY85527_1, EIY84146_1, EIY85513_1, EIY87943_1, EIY87845_1, EIY87878_1, EIY88323_1, EIY87877_1, EIY86592_1, EIY86718_1, EIY87464_1, EIY86523_1, EIY84740_1, EIY83846_1, EIY87846_1, EIY85993_1, EIY87484_1, EIY88109_1, EIY86531_1, EIY86323_1, EIY86686_1, EIY84859_1

Subsystem: Transport, extracellular